A KEGG organism pathway
Organism: Planctobacterium marinum (Prokaryotes > Bacteria > other Gammaproteobacteria > Planctobacterium)
Genes are placed on KEGG's reference pathway by orthology. The organism may not use every step.
Only part of this genome's gene assignments is listed here.

## Reaction sequence 1
1. Pyruvate => (S)-2-Acetolactate. (S)-2-Acetolactate + CO2 <=> 2 Pyruvate (R00226, EC 2.2.1.6). Catalysed by acetolactate synthase I/II/III large subunit: ilvB-2 (MACH26_01610), MACH26_23050, MACH26_38560, ilvB-1 (MACH26_39290); acetolactate synthase I/III small subunit: ilvH (MACH26_39300); acetolactate synthase II small subunit: MACH26_01600.
2. (S)-2-Acetolactate <=> 3-Hydroxy-3-methyl-2-oxobutanoic acid (R05071, EC 1.1.1.86). Catalysed by ketol-acid reductoisomerase: ilvC (MACH26_01670).
3. 3-Hydroxy-3-methyl-2-oxobutanoic acid => (R)-2,3-Dihydroxy-3-methylbutanoate. (R)-2,3-Dihydroxy-3-methylbutanoate + NADP+ <=> 3-Hydroxy-3-methyl-2-oxobutanoic acid + NADPH + H+ (R04440, EC 1.1.1.86). Catalysed by ketol-acid reductoisomerase: ilvC.
Alternative to steps 2-3: (S)-2-Acetolactate => (R)-2,3-Dihydroxy-3-methylbutanoate. (R)-2,3-Dihydroxy-3-methylbutanoate + NADP+ <=> (S)-2-Acetolactate + NADPH + H+ (R04439, EC 1.1.1.86). Catalysed by ketol-acid reductoisomerase: ilvC.
4. (R)-2,3-Dihydroxy-3-methylbutanoate => 3-Methyl-2-oxobutanoic acid. (R)-2,3-Dihydroxy-3-methylbutanoate <=> 3-Methyl-2-oxobutanoic acid + H2O (R04441, EC 4.2.1.9). Catalysed by dihydroxy-acid dehydratase: ilvD (MACH26_01580).
5. 3-Methyl-2-oxobutanoic acid <=> L-Valine. L-Valine + 2-Oxoglutarate <=> 3-Methyl-2-oxobutanoic acid + L-Glutamate (R01214, EC 2.6.1.42). Catalysed by branched-chain amino acid aminotransferase: ilvE (MACH26_01590), ilvE2 (MACH26_21010).
6. New starting compound: 2-Oxobutanoate => (S)-2-Aceto-2-hydroxybutanoate. Pyruvate + 2-Oxobutanoate <=> (S)-2-Aceto-2-hydroxybutanoate + CO2 (R08648, EC 2.2.1.6). Catalysed by acetolactate synthase I/II/III large subunit: ilvB-2, MACH26_23050, MACH26_38560, ilvB-1; acetolactate synthase I/III small subunit: ilvH; acetolactate synthase II small subunit: MACH26_01600.
7. (S)-2-Aceto-2-hydroxybutanoate <=> (R)-3-Hydroxy-3-methyl-2-oxopentanoate (R05069, EC 1.1.1.86). Catalysed by ketol-acid reductoisomerase: ilvC.
8. (R)-3-Hydroxy-3-methyl-2-oxopentanoate => (R)-2,3-Dihydroxy-3-methylpentanoate. (R)-2,3-Dihydroxy-3-methylpentanoate + NADP+ <=> (R)-3-Hydroxy-3-methyl-2-oxopentanoate + NADPH + H+ (R05068, EC 1.1.1.86). Catalysed by ketol-acid reductoisomerase: ilvC.
9. (R)-2,3-Dihydroxy-3-methylpentanoate => (S)-3-Methyl-2-oxopentanoic acid. (R)-2,3-Dihydroxy-3-methylpentanoate <=> (S)-3-Methyl-2-oxopentanoic acid + H2O (R05070, EC 4.2.1.9). Catalysed by dihydroxy-acid dehydratase: ilvD.
10. (S)-3-Methyl-2-oxopentanoic acid <=> L-Isoleucine. L-Isoleucine + 2-Oxoglutarate <=> (S)-3-Methyl-2-oxopentanoic acid + L-Glutamate (R02199, EC 2.6.1.42). Catalysed by branched-chain amino acid aminotransferase: ilvE, ilvE2.

## Reaction sequence 2
1. L-Aspartate => 4-Phospho-L-aspartate. ATP + L-Aspartate <=> ADP + 4-Phospho-L-aspartate (R00480, EC 2.7.2.4). Catalysed by aspartate kinase: lysC (MACH26_18660), MACH26_26440; bifunctional aspartokinase / homoserine dehydrogenase 1: thrA (MACH26_12990).
2. 4-Phospho-L-aspartate => L-Aspartate 4-semialdehyde. L-Aspartate 4-semialdehyde + Orthophosphate + NADP+ <=> 4-Phospho-L-aspartate + NADPH + H+ (R02291, EC 1.2.1.11). Catalysed by aspartate-semialdehyde dehydrogenase: asd (MACH26_29410).
3. L-Aspartate 4-semialdehyde => (2S,4S)-4-Hydroxy-2,3,4,5-tetrahydrodipicolinate. L-Aspartate 4-semialdehyde + Pyruvate <=> (2S,4S)-4-Hydroxy-2,3,4,5-tetrahydrodipicolinate + H2O (R10147, EC 4.3.3.7). Catalysed by 4-hydroxy-tetrahydrodipicolinate synthase: dapA_2 (MACH26_21930), MACH26_41490.
4. (2S,4S)-4-Hydroxy-2,3,4,5-tetrahydrodipicolinate => 2,3,4,5-Tetrahydrodipicolinate. 2,3,4,5-Tetrahydrodipicolinate + NAD+ + H2O <=> (2S,4S)-4-Hydroxy-2,3,4,5-tetrahydrodipicolinate + NADH + H+ (R04198, EC 1.17.1.8). Catalysed by 4-hydroxy-tetrahydrodipicolinate reductase: dapB (MACH26_15590). Alternatively: 2,3,4,5-Tetrahydrodipicolinate + NADP+ + H2O <=> (2S,4S)-4-Hydroxy-2,3,4,5-tetrahydrodipicolinate + NADPH + H+ (R04199, EC 1.17.1.8). Catalysed by 4-hydroxy-tetrahydrodipicolinate reductase: dapB.
5. 2,3,4,5-Tetrahydrodipicolinate => N-Succinyl-2-L-amino-6-oxoheptanedioate. Succinyl-CoA + 2,3,4,5-Tetrahydrodipicolinate + H2O <=> CoA + N-Succinyl-2-L-amino-6-oxoheptanedioate (R04365, EC 2.3.1.117). Catalysed by 2,3,4,5-tetrahydropyridine-2,6-dicarboxylate N-succinyltransferase: dapD (MACH26_31430).
6. N-Succinyl-2-L-amino-6-oxoheptanedioate => N-Succinyl-LL-2,6-diaminoheptanedioate. N-Succinyl-LL-2,6-diaminoheptanedioate + 2-Oxoglutarate <=> N-Succinyl-2-L-amino-6-oxoheptanedioate + L-Glutamate (R04475, EC 2.6.1.17). Catalysed by acetylornithine/N-succinyldiaminopimelate aminotransferase: argD (MACH26_37220).
7. N-Succinyl-LL-2,6-diaminoheptanedioate => LL-2,6-Diaminoheptanedioate. N-Succinyl-LL-2,6-diaminoheptanedioate + H2O <=> Succinate + LL-2,6-Diaminoheptanedioate (R02734, EC 3.5.1.18). Catalysed by succinyl-diaminopimelate desuccinylase: dapE_1 (MACH26_11830), dapE_2 (MACH26_18110).
8. LL-2,6-Diaminoheptanedioate <=> meso-2,6-Diaminoheptanedioate (R02735, EC 5.1.1.7). Catalysed by diaminopimelate epimerase: dapF (MACH26_04560).
9. meso-2,6-Diaminoheptanedioate => L-Lysine. meso-2,6-Diaminoheptanedioate <=> L-Lysine + CO2 (R00451, EC 4.1.1.20). Catalysed by diaminopimelate decarboxylase: lysA (MACH26_04550).

## Reaction sequence 3
1. 5-Phospho-alpha-D-ribose 1-diphosphate => 1-(5-Phospho-D-ribosyl)-ATP. 1-(5-Phospho-D-ribosyl)-ATP + Diphosphate <=> ATP + 5-Phospho-alpha-D-ribose 1-diphosphate (R01071, EC 2.4.2.17). Catalysed by ATP phosphoribosyltransferase: hisG (MACH26_12880).
2. 1-(5-Phospho-D-ribosyl)-ATP => Phosphoribosyl-AMP. 1-(5-Phospho-D-ribosyl)-ATP + H2O <=> Phosphoribosyl-AMP + Diphosphate (R04035, EC 3.6.1.31). Catalysed by phosphoribosyl-AMP cyclohydrolase / phosphoribosyl-ATP pyrophosphohydrolase: hisE (MACH26_12810).
3. Phosphoribosyl-AMP => 5-(5-Phospho-D-ribosylaminoformimino)-1-(5-phosphoribosyl)-imidazole-4-carboxamide. Phosphoribosyl-AMP + H2O <=> 5-(5-Phospho-D-ribosylaminoformimino)-1-(5-phosphoribosyl)-imidazole-4-carboxamide (R04037, EC 3.5.4.19). Catalysed by phosphoribosyl-AMP cyclohydrolase / phosphoribosyl-ATP pyrophosphohydrolase: hisE.
4. 5-(5-Phospho-D-ribosylaminoformimino)-1-(5-phosphoribosyl)-imidazole-4-carboxamide <=> N-(5'-Phospho-D-1'-ribulosylformimino)-5-amino-1-(5''-phospho-D-ribosyl)-4-imidazolecarboxamide (R04640, EC 5.3.1.16). Catalysed by phosphoribosylformimino-5-aminoimidazole carboxamide ribotide isomerase: hisA (MACH26_12830).
5. N-(5'-Phospho-D-1'-ribulosylformimino)-5-amino-1-(5''-phospho-D-ribosyl)-4-imidazolecarboxamide => D-erythro-1-(Imidazol-4-yl)glycerol 3-phosphate. N-(5'-Phospho-D-1'-ribulosylformimino)-5-amino-1-(5''-phospho-D-ribosyl)-4-imidazolecarboxamide + L-Glutamine <=> D-erythro-1-(Imidazol-4-yl)glycerol 3-phosphate + 1-(5'-Phosphoribosyl)-5-amino-4-imidazolecarboxamide + L-Glutamate (R04558, EC 4.3.2.10). Catalysed by imidazole glycerol-phosphate synthase subunit HisF: hisF (MACH26_12820), hisF2 (MACH26_32810); imidazole glycerol-phosphate synthase subunit HisH: hisH (MACH26_12840), hisH2 (MACH26_32820).
6. D-erythro-1-(Imidazol-4-yl)glycerol 3-phosphate => 3-(Imidazol-4-yl)-2-oxopropyl phosphate. D-erythro-1-(Imidazol-4-yl)glycerol 3-phosphate <=> 3-(Imidazol-4-yl)-2-oxopropyl phosphate + H2O (R03457, EC 4.2.1.19). Catalysed by imidazoleglycerol-phosphate dehydratase / histidinol-phosphatase: hisB (MACH26_12850).
7. 3-(Imidazol-4-yl)-2-oxopropyl phosphate => L-Histidinol phosphate. L-Histidinol phosphate + 2-Oxoglutarate <=> 3-(Imidazol-4-yl)-2-oxopropyl phosphate + L-Glutamate (R03243, EC 2.6.1.9). Catalysed by histidinol-phosphate aminotransferase: hisC (MACH26_12860).
8. L-Histidinol phosphate => L-Histidinol. L-Histidinol phosphate + H2O <=> L-Histidinol + Orthophosphate (R03013, EC 3.1.3.15). Catalysed by imidazoleglycerol-phosphate dehydratase / histidinol-phosphatase: hisB.
9. L-Histidinol => L-Histidinal. L-Histidinol + NAD+ <=> L-Histidinal + NADH + H+ (R03012, EC 1.1.1.23). Catalysed by histidinol dehydrogenase: hisD (MACH26_12870).
10. L-Histidinal => L-Histidine. L-Histidinal + H2O + NAD+ <=> L-Histidine + NADH + H+ (R01163, EC 1.1.1.23). Catalysed by histidinol dehydrogenase: hisD.

## Reaction sequence 4
1. Phosphoenolpyruvate + D-Erythrose 4-phosphate => 2-Dehydro-3-deoxy-D-arabino-heptonate 7-phosphate. Phosphoenolpyruvate + D-Erythrose 4-phosphate + H2O <=> 2-Dehydro-3-deoxy-D-arabino-heptonate 7-phosphate + Orthophosphate (R01826, EC 2.5.1.54). Catalysed by 3-deoxy-7-phosphoheptulonate synthase: MACH26_17620, MACH26_25540.
2. 2-Dehydro-3-deoxy-D-arabino-heptonate 7-phosphate => 3-Dehydroquinate. 2-Dehydro-3-deoxy-D-arabino-heptonate 7-phosphate <=> 3-Dehydroquinate + Orthophosphate (R03083, EC 4.2.3.4). Catalysed by 3-dehydroquinate synthase: aroB (MACH26_37360).
3. 3-Dehydroquinate => 3-Dehydroshikimate. 3-Dehydroquinate <=> 3-Dehydroshikimate + H2O (R03084, EC 4.2.1.10). Catalysed by 3-dehydroquinate dehydratase II: aroQ (MACH26_38070).
4. 3-Dehydroshikimate => Shikimate. Shikimate + NADP+ <=> 3-Dehydroshikimate + NADPH + H+ (R02413, EC 1.1.1.25). Catalysed by shikimate dehydrogenase: aroE (MACH26_00250).
5. Shikimate => Shikimate 3-phosphate. ATP + Shikimate <=> ADP + Shikimate 3-phosphate (R02412, EC 2.7.1.71). Catalysed by shikimate kinase: aroK (MACH26_37370).
6. Shikimate 3-phosphate => 5-O-(1-Carboxyvinyl)-3-phosphoshikimate. Phosphoenolpyruvate + Shikimate 3-phosphate <=> Orthophosphate + 5-O-(1-Carboxyvinyl)-3-phosphoshikimate (R03460, EC 2.5.1.19). Catalysed by 3-phosphoshikimate 1-carboxyvinyltransferase: aroA (MACH26_21840).
7. 5-O-(1-Carboxyvinyl)-3-phosphoshikimate => Chorismate. 5-O-(1-Carboxyvinyl)-3-phosphoshikimate <=> Chorismate + Orthophosphate (R01714, EC 4.2.3.5). Catalysed by chorismate synthase: aroC (MACH26_30500).

## Reaction sequence 5
1. Chorismate => Anthranilate. Chorismate + Ammonia <=> Anthranilate + Pyruvate + H2O (R00985, EC 4.1.3.27). Catalysed by anthranilate synthase component I: trpE (MACH26_28440); anthranilate synthase component II: MACH26_28450, pabA (MACH26_37240). Alternatively: Chorismate + L-Glutamine <=> Anthranilate + Pyruvate + L-Glutamate (R00986, EC 4.1.3.27). Catalysed by anthranilate synthase component I: trpE; anthranilate synthase component II: MACH26_28450, pabA.
2. Anthranilate => N-(5-Phospho-D-ribosyl)anthranilate. N-(5-Phospho-D-ribosyl)anthranilate + Diphosphate <=> Anthranilate + 5-Phospho-alpha-D-ribose 1-diphosphate (R01073, EC 2.4.2.18). Catalysed by anthranilate phosphoribosyltransferase: trpD (MACH26_28460).
3. N-(5-Phospho-D-ribosyl)anthranilate <=> 1-(2-Carboxyphenylamino)-1-deoxy-D-ribulose 5-phosphate (R03509, EC 5.3.1.24). Catalysed by indole-3-glycerol phosphate synthase / phosphoribosylanthranilate isomerase: trpCF (MACH26_28470).
4. 1-(2-Carboxyphenylamino)-1-deoxy-D-ribulose 5-phosphate => Indoleglycerol phosphate. 1-(2-Carboxyphenylamino)-1-deoxy-D-ribulose 5-phosphate <=> Indoleglycerol phosphate + CO2 + H2O (R03508, EC 4.1.1.48). Catalysed by indole-3-glycerol phosphate synthase / phosphoribosylanthranilate isomerase: trpCF.
5. Indoleglycerol phosphate => L-Tryptophan. L-Serine + Indoleglycerol phosphate <=> L-Tryptophan + D-Glyceraldehyde 3-phosphate + H2O (R02722, EC 4.2.1.20). Catalysed by tryptophan synthase alpha chain: trpA (MACH26_28490); tryptophan synthase beta chain: trpB1 (MACH26_28480).

## Reaction sequence 6
1. Glycerone phosphate <=> D-Glyceraldehyde 3-phosphate. D-Glyceraldehyde 3-phosphate <=> Glycerone phosphate (R01015, EC 5.3.1.1). Catalysed by triosephosphate isomerase (TIM): tpiA (MACH26_15710).
2. D-Glyceraldehyde 3-phosphate <=> 3-Phospho-D-glyceroyl phosphate. D-Glyceraldehyde 3-phosphate + Orthophosphate + NAD+ <=> 3-Phospho-D-glyceroyl phosphate + NADH + H+ (R01061, EC 1.2.1.12). Catalysed by glyceraldehyde 3-phosphate dehydrogenase (phosphorylating): MACH26_14860, gapB (MACH26_14930).
3. 3-Phospho-D-glyceroyl phosphate <=> 3-Phospho-D-glycerate. ATP + 3-Phospho-D-glycerate <=> ADP + 3-Phospho-D-glyceroyl phosphate (R01512, EC 2.7.2.3). Catalysed by phosphoglycerate kinase: pgk (MACH26_13410).
4. 3-Phospho-D-glycerate <=> 2-Phospho-D-glycerate. 2-Phospho-D-glycerate <=> 3-Phospho-D-glycerate (R01518, EC 5.4.2.11). Catalysed by 2,3-bisphosphoglycerate-dependent phosphoglycerate mutase: gpmA (MACH26_21170).
5. 2-Phospho-D-glycerate <=> Phosphoenolpyruvate. 2-Phospho-D-glycerate <=> Phosphoenolpyruvate + H2O (R00658, EC 4.2.1.11). Catalysed by enolase 1/2/3: eno (MACH26_24660).
6. Phosphoenolpyruvate => Pyruvate. ATP + Pyruvate <=> ADP + Phosphoenolpyruvate (R00200, EC 2.7.1.40). Catalysed by pyruvate kinase: pykA (MACH26_14690).

## Reaction sequence 7
1. L-Aspartate => 4-Phospho-L-aspartate. Reaction R00480 (lysC, MACH26_26440, thrA), as in step 1 of reaction sequence 2.
2. 4-Phospho-L-aspartate => L-Aspartate 4-semialdehyde. Reaction R02291 (asd), as in step 2 of reaction sequence 2.
3. L-Aspartate 4-semialdehyde => L-Homoserine. L-Homoserine + NAD+ <=> L-Aspartate 4-semialdehyde + NADH + H+ (R01773, EC 1.1.1.3). Catalysed by bifunctional aspartokinase / homoserine dehydrogenase 1: thrA. Alternatively: L-Homoserine + NADP+ <=> L-Aspartate 4-semialdehyde + NADPH + H+ (R01775, EC 1.1.1.3). Catalysed by bifunctional aspartokinase / homoserine dehydrogenase 1: thrA.
4. L-Homoserine => O-Phospho-L-homoserine. ATP + L-Homoserine <=> ADP + O-Phospho-L-homoserine (R01771, EC 2.7.1.39). Catalysed by homoserine kinase: thrB (MACH26_13000).
5. O-Phospho-L-homoserine => L-Threonine. O-Phospho-L-homoserine + H2O <=> L-Threonine + Orthophosphate (R01466, EC 4.2.3.1). Catalysed by threonine synthase: MACH26_13010.

## Reaction sequence 8
1. D-Fructose 6-phosphate + D-Glyceraldehyde 3-phosphate <=> D-Erythrose 4-phosphate + D-Xylulose 5-phosphate (R01067, EC 2.2.1.1). Catalysed by transketolase: tkt1 (MACH26_13390).
2. D-Erythrose 4-phosphate + D-Fructose 6-phosphate <=> Sedoheptulose 7-phosphate + D-Glyceraldehyde 3-phosphate. Sedoheptulose 7-phosphate + D-Glyceraldehyde 3-phosphate <=> D-Erythrose 4-phosphate + D-Fructose 6-phosphate (R08575, EC 2.2.1.2). Catalysed by transaldolase: tal (MACH26_13050).
3. Sedoheptulose 7-phosphate + D-Glyceraldehyde 3-phosphate <=> D-Ribose 5-phosphate + D-Xylulose 5-phosphate (R01641, EC 2.2.1.1). Catalysed by transketolase: tkt1.
4. D-Xylulose 5-phosphate <=> D-Ribulose 5-phosphate. D-Ribulose 5-phosphate <=> D-Xylulose 5-phosphate (R01529, EC 5.1.3.1). Catalysed by ribulose-phosphate 3-epimerase: rpe (MACH26_37300).
5. D-Ribulose 5-phosphate <=> D-Ribose 5-phosphate. D-Ribose 5-phosphate <=> D-Ribulose 5-phosphate (R01056, EC 5.3.1.6). Catalysed by ribose 5-phosphate isomerase A: rpiA (MACH26_13510).

## Reaction sequence 9
1. Oxaloacetate + Acetyl-CoA => Citrate. Citrate + CoA <=> Acetyl-CoA + H2O + Oxaloacetate (R00351, EC 2.3.3.1, 2.3.3.5). Catalysed by citrate synthase: MACH26_23830; 2-methylcitrate synthase: prpC (MACH26_24430).
2. Citrate => Isocitrate. Citrate <=> cis-Aconitate + H2O (R01325, EC 4.2.1.3). Catalysed by aconitate hydratase 2 / 2-methylisocitrate dehydratase: acnB (MACH26_11640). Then: Isocitrate <=> cis-Aconitate + H2O (R01900, EC 4.2.1.3). Catalysed by aconitate hydratase 2 / 2-methylisocitrate dehydratase: acnB. Alternatively: Citrate <=> Isocitrate (R01324, EC 4.2.1.3). Catalysed by aconitate hydratase 2 / 2-methylisocitrate dehydratase: acnB.
3. Isocitrate => 2-Oxoglutarate. Isocitrate + NADP+ <=> Oxalosuccinate + NADPH + H+ (R01899, EC 1.1.1.42). Catalysed by isocitrate dehydrogenase: idh (MACH26_16830). Then: Oxalosuccinate <=> 2-Oxoglutarate + CO2 (R00268, EC 1.1.1.42). Catalysed by isocitrate dehydrogenase: idh. Alternatively: Isocitrate + NADP+ <=> 2-Oxoglutarate + CO2 + NADPH + H+ (R00267, EC 1.1.1.42). Catalysed by isocitrate dehydrogenase: idh. Alternatively: Isocitrate + NAD+ <=> 2-Oxoglutarate + CO2 + NADH + H+ (R00709, EC 1.1.1.41). Catalysed by isocitrate dehydrogenase (NAD+): MACH26_31660.

## Reaction sequence 10
1. 3-Phospho-D-glycerate <=> 3-Phosphonooxypyruvate. 3-Phospho-D-glycerate + NAD+ <=> 3-Phosphonooxypyruvate + NADH + H+ (R01513, EC 1.1.1.95). Catalysed by D-3-phosphoglycerate dehydrogenase / 2-oxoglutarate reductase: MACH26_13500, MACH26_36820.
2. 3-Phosphonooxypyruvate <=> O-Phospho-L-serine. O-Phospho-L-serine + 2-Oxoglutarate <=> 3-Phosphonooxypyruvate + L-Glutamate (R04173, EC 2.6.1.52). Catalysed by phosphoserine aminotransferase: MACH26_36830.
3. O-Phospho-L-serine => L-Serine. O-Phospho-L-serine + H2O <=> L-Serine + Orthophosphate (R00582, EC 3.1.3.3). Catalysed by phosphoserine phosphatase: MACH26_27290.

## Reaction sequence 11
1. L-Glutamate => L-Glutamyl 5-phosphate. ATP + L-Glutamate <=> ADP + L-Glutamyl 5-phosphate (R00239, EC 2.7.2.11). Catalysed by glutamate 5-kinase: proB_1 (MACH26_05690), proB_2 (MACH26_25820).
2. L-Glutamyl 5-phosphate => L-Glutamate 5-semialdehyde. L-Glutamate 5-semialdehyde + Orthophosphate + NADP+ <=> L-Glutamyl 5-phosphate + NADPH + H+ (R03313, EC 1.2.1.41). Catalysed by glutamate-5-semialdehyde dehydrogenase: proA_1 (MACH26_05700), proA_2 (MACH26_25830).
3. L-Glutamate 5-semialdehyde => (S)-1-Pyrroline-5-carboxylate. L-Glutamate 5-semialdehyde <=> (S)-1-Pyrroline-5-carboxylate + H2O (R03314). Non-enzymatic.
4. (S)-1-Pyrroline-5-carboxylate => L-Proline. L-Proline + NADP+ <=> (S)-1-Pyrroline-5-carboxylate + NADPH + H+ (R01251, EC 1.5.1.2). Catalysed by pyrroline-5-carboxylate reductase: proC_1 (MACH26_13160), proC_2 (MACH26_25840).

## Reaction sequence 12
1. Carbamoyl phosphate + L-Ornithine => L-Citrulline. Carbamoyl phosphate + L-Ornithine <=> Orthophosphate + L-Citrulline (R01398, EC 2.1.3.3). Catalysed by ornithine carbamoyltransferase: argF-1 (MACH26_37480).
2. L-Citrulline + L-Aspartate => N-(L-Arginino)succinate. ATP + L-Citrulline + L-Aspartate <=> AMP + Diphosphate + N-(L-Arginino)succinate (R01954, EC 6.3.4.5). Catalysed by argininosuccinate synthase: argG (MACH26_37470).
3. N-(L-Arginino)succinate => L-Arginine + Fumarate. N-(L-Arginino)succinate <=> Fumarate + L-Arginine (R01086, EC 4.3.2.1). Catalysed by argininosuccinate lyase / amino-acid N-acetyltransferase: argH (MACH26_37460).

## Reaction sequence 13
1. L-Serine => O-Acetyl-L-serine. L-Serine + Acetyl-CoA <=> O-Acetyl-L-serine + CoA (R00586, EC 2.3.1.30). Catalysed by serine O-acetyltransferase: cysE_1 (MACH26_29960), cysE_2 (MACH26_33680).
2. O-Acetyl-L-serine + Hydrogen sulfide => L-Cysteine. O-Acetyl-L-serine + Hydrogen sulfide <=> L-Cysteine + Acetate (R00897, EC 2.5.1.47). Catalysed by cysteine synthase: cysK (MACH26_18070), MACH26_28770.

## Reaction sequence 14 (genes listed for only part of it)
1. L-Aspartate => 4-Phospho-L-aspartate. Reaction R00480 (lysC, MACH26_26440, thrA), as in step 1 of reaction sequence 2.
2. 4-Phospho-L-aspartate => L-Aspartate 4-semialdehyde. Reaction R02291 (asd), as in step 2 of reaction sequence 2.
3. L-Aspartate 4-semialdehyde => L-Homoserine. Reaction R01773 (thrA), as in step 3 of reaction sequence 7. Alternatively: Reaction R01775 (thrA), as in step 3 of reaction sequence 7.
4. L-Homoserine => O-Succinyl-L-homoserine. Succinyl-CoA + L-Homoserine <=> CoA + O-Succinyl-L-homoserine (R01777, EC 2.3.1.46). Catalysed by homoserine O-acetyltransferase/O-succinyltransferase: MACH26_06700; homoserine O-succinyltransferase/O-acetyltransferase: metA (MACH26_16320).
5. O-Succinyl-L-homoserine => L-Cystathionine. Reaction R03260.
6. From the product of step 3: L-Homoserine => O-Phospho-L-homoserine. Reaction R01771 (thrB), as in step 4 of reaction sequence 7.
7. O-Phospho-L-homoserine => L-Cystathionine. Reaction R13363.
8. L-Cystathionine => L-Homocysteine. L-Cystathionine + H2O <=> L-Homocysteine + Ammonia + Pyruvate (R01286, EC 4.4.1.13). Catalysed by cysteine-S-conjugate beta-lyase: MACH26_36970.
9. L-Homocysteine => L-Methionine. 5-Methyltetrahydrofolate + L-Homocysteine <=> Tetrahydrofolate + L-Methionine (R00946, EC 2.1.1.13). Catalysed by 5-methyltetrahydrofolate--homocysteine methyltransferase: MACH26_16340. Alternatively: 5-Methyltetrahydropteroyltri-L-glutamate + L-Homocysteine <=> Tetrahydropteroyltri-L-glutamate + L-Methionine (R04405, EC 2.1.1.14). Catalysed by 5-methyltetrahydropteroyltriglutamate--homocysteine methyltransferase: metE (MACH26_39950).

## Reaction sequence 15 (genes listed for only part of it)
1. L-Glutamate => N-Acetyl-L-glutamate. Acetyl-CoA + L-Glutamate <=> CoA + N-Acetyl-L-glutamate (R00259, EC 2.3.1.1). Catalysed by argininosuccinate lyase / amino-acid N-acetyltransferase: argH.
2. N-Acetyl-L-glutamate => N-Acetyl-L-glutamate 5-phosphate. ATP + N-Acetyl-L-glutamate <=> ADP + N-Acetyl-L-glutamate 5-phosphate (R02649, EC 2.7.2.8). Catalysed by acetylglutamate kinase: argB (MACH26_37490).
3. N-Acetyl-L-glutamate 5-phosphate => N-Acetyl-L-glutamate 5-semialdehyde. N-Acetyl-L-glutamate 5-semialdehyde + Orthophosphate + NADP+ <=> N-Acetyl-L-glutamate 5-phosphate + NADPH + H+ (R03443, EC 1.2.1.38). Catalysed by N-acetyl-gamma-glutamyl-phosphate reductase: argC (MACH26_37500).
4. N-Acetyl-L-glutamate 5-semialdehyde => N-Acetylornithine. N-Acetylornithine + 2-Oxoglutarate <=> N-Acetyl-L-glutamate 5-semialdehyde + L-Glutamate (R02283, EC 2.6.1.11). Catalysed by acetylornithine/N-succinyldiaminopimelate aminotransferase: argD.
5. N-Acetylornithine => L-Ornithine. Reaction R00669 or R02282.

## Reaction sequence 16
1. Chorismate <=> Prephenate (R01715, EC 5.4.99.5). Catalysed by chorismate mutase / prephenate dehydratase: MACH26_17670; chorismate mutase / prephenate dehydrogenase: MACH26_17630.
2. Prephenate => Phenylpyruvate. Prephenate <=> Phenylpyruvate + H2O + CO2 (R01373, EC 4.2.1.51). Catalysed by chorismate mutase / prephenate dehydratase: MACH26_17670.
3. Phenylpyruvate => L-Phenylalanine. L-Phenylalanine + 2-Oxoglutarate <=> Phenylpyruvate + L-Glutamate (R00694, EC 2.6.1.1, 2.6.1.9). Catalysed by aspartate aminotransferase: aspC (MACH26_15130); histidinol-phosphate aminotransferase: hisC.

## Reaction sequence 17
1. Chorismate => Prephenate. Reaction R01715 (MACH26_17670, MACH26_17630), as in step 1 of reaction sequence 16.
2. Prephenate => 3-(4-Hydroxyphenyl)pyruvate. Prephenate + NAD+ <=> 3-(4-Hydroxyphenyl)pyruvate + CO2 + NADH + H+ (R01728, EC 1.3.1.12). Catalysed by chorismate mutase / prephenate dehydrogenase: MACH26_17630.
3. 3-(4-Hydroxyphenyl)pyruvate => L-Tyrosine. L-Tyrosine + 2-Oxoglutarate <=> 3-(4-Hydroxyphenyl)pyruvate + L-Glutamate (R00734, EC 2.6.1.1, 2.6.1.9). Catalysed by aspartate aminotransferase: aspC; histidinol-phosphate aminotransferase: hisC.

## Reaction sequence 18 (genes listed for only part of it)
1. Pyruvate => (R)-2-Methylmalate. Reaction R07399.
2. (R)-2-Methylmalate => 2-Methylmaleate. (R)-2-Methylmalate <=> 2-Methylmaleate + H2O (R03896, EC 4.2.1.35). Catalysed by 3-isopropylmalate/(R)-2-methylmalate dehydratase large subunit: leuC (MACH26_24700); 3-isopropylmalate/(R)-2-methylmalate dehydratase small subunit: leuD (MACH26_24710).
3. 2-Methylmaleate => D-erythro-3-Methylmalate. 2-Methylmaleate + H2O <=> D-erythro-3-Methylmalate (R03898, EC 4.2.1.35). Catalysed by 3-isopropylmalate/(R)-2-methylmalate dehydratase large subunit: leuC; 3-isopropylmalate/(R)-2-methylmalate dehydratase small subunit: leuD.
4. D-erythro-3-Methylmalate => 2-Oxobutanoate. 2-Oxobutanoate + CO2 + NADH + H+ <=> D-erythro-3-Methylmalate + NAD+ (R00994, EC 1.1.1.85). Catalysed by 3-isopropylmalate dehydrogenase: leuB (MACH26_24690).

## Reaction sequence 19 (genes listed for only part of it)
1. D-Ribulose 5-phosphate + Formaldehyde <=> D-arabino-Hex-3-ulose 6-phosphate. Reaction R05338.
2. D-arabino-Hex-3-ulose 6-phosphate <=> D-Fructose 6-phosphate. Reaction R05339.
3. D-Fructose 6-phosphate <=> D-Fructose 1,6-bisphosphate. ATP + D-Fructose 6-phosphate <=> ADP + D-Fructose 1,6-bisphosphate (R00756, EC 2.7.1.11). Catalysed by 6-phosphofructokinase 1: pfkA (MACH26_22850).
4. D-Fructose 1,6-bisphosphate <=> D-Glyceraldehyde 3-phosphate. D-Fructose 1,6-bisphosphate <=> Glycerone phosphate + D-Glyceraldehyde 3-phosphate (R01068, EC 4.1.2.13). Catalysed by fructose-bisphosphate aldolase, class I: MACH26_13420; fructose-bisphosphate aldolase, class II: fbaA (MACH26_09730).

## Further reactions
L-Threonine => 2-Oxobutanoate. L-Threonine <=> 2-Oxobutanoate + Ammonia (R00996, EC 4.3.1.19). Catalysed by threonine dehydratase: ilvA (MACH26_01570), MACH26_09950.
L-Methionine => S-Adenosyl-L-methionine. Orthophosphate + Diphosphate + S-Adenosyl-L-methionine <=> ATP + L-Methionine + H2O (R00177, EC 2.5.1.6). Catalysed by S-adenosylmethionine synthetase: metK (MACH26_13380).
S-Adenosyl-L-homocysteine => S-Ribosyl-L-homocysteine. S-Adenosyl-L-homocysteine + H2O <=> S-Ribosyl-L-homocysteine + Adenine (R00194, EC 3.2.2.9). Catalysed by adenosylhomocysteine nucleosidase: mtnN (MACH26_08890).
L-Arogenate => L-Phenylalanine. L-Arogenate <=> L-Phenylalanine + H2O + CO2 (R00691, EC 4.2.1.51). Catalysed by chorismate mutase / prephenate dehydratase: MACH26_17670.
D-Ribose 5-phosphate => 5-Phospho-alpha-D-ribose 1-diphosphate. ATP + D-Ribose 5-phosphate <=> AMP + 5-Phospho-alpha-D-ribose 1-diphosphate (R01049, EC 2.7.6.1). Catalysed by ribose-phosphate pyrophosphokinase: prs (MACH26_19650).
3-Methyl-2-oxobutanoic acid => alpha-Isopropylmalate. alpha-Isopropylmalate + CoA <=> Acetyl-CoA + 3-Methyl-2-oxobutanoic acid + H2O (R01213, EC 2.3.3.13). Catalysed by 2-isopropylmalate synthase: leuA (MACH26_24680).
alpha-Isopropylmalate => (2R,3S)-3-Isopropylmalate. (2R,3S)-3-Isopropylmalate <=> alpha-Isopropylmalate (R10170, EC 4.2.1.33). Catalysed by 3-isopropylmalate/(R)-2-methylmalate dehydratase large subunit: leuC; 3-isopropylmalate/(R)-2-methylmalate dehydratase small subunit: leuD.
(2R,3S)-3-Isopropylmalate => 4-Methyl-2-oxopentanoate. (2R,3S)-3-Isopropylmalate + NAD+ <=> 4-Methyl-2-oxopentanoate + CO2 + NADH + H+ (R10052, EC 1.1.1.85). Catalysed by 3-isopropylmalate dehydrogenase: leuB.
L-Aspartate <=> Oxaloacetate. L-Aspartate + 2-Oxoglutarate <=> Oxaloacetate + L-Glutamate (R00355, EC 2.6.1.1). Catalysed by aspartate aminotransferase: aspC.
L-Aspartate => L-Asparagine. ATP + L-Aspartate + L-Glutamine + H2O <=> AMP + Diphosphate + L-Asparagine + L-Glutamate (R00578, EC 6.3.5.4). Catalysed by asparagine synthase (glutamine-hydrolysing): MACH26_29810, MACH26_31370.
L-Glutamate => L-Glutamine. ATP + L-Glutamate + Ammonia <=> ADP + Orthophosphate + L-Glutamine (R00253, EC 6.3.1.2). Catalysed by glutamine synthetase: glnA (MACH26_06250).
L-Glutamine => L-Glutamate. 2 L-Glutamate + NADP+ <=> L-Glutamine + 2-Oxoglutarate + NADPH + H+ (R00114, EC 1.4.1.13). Catalysed by glutamate synthase (NADPH) large chain: gltB (MACH26_07050); glutamate synthase (NADPH) small chain: gltD (MACH26_07040).
Glycine <=> L-Serine. 5,10-Methylenetetrahydrofolate + Glycine + H2O <=> Tetrahydrofolate + L-Serine (R00945, EC 2.1.2.1). Catalysed by glycine hydroxymethyltransferase: glyA (MACH26_30760).
L-Serine => Pyruvate. L-Serine <=> Pyruvate + Ammonia (R00220, EC 4.3.1.17, 4.3.1.19). Catalysed by L-serine dehydratase: sdaA-2 (MACH26_19950); threonine dehydratase: ilvA, MACH26_09950.
2-Oxoglutarate <=> L-Glutamate. L-Alanine + 2-Oxoglutarate <=> Pyruvate + L-Glutamate (R00258, EC 2.6.1.2). Catalysed by alanine-synthesizing transaminase: MACH26_22720.
(S)-1-Pyrroline-5-carboxylate => L-Proline. L-Proline + NAD+ <=> (S)-1-Pyrroline-5-carboxylate + NADH + H+ (R01248, EC 1.5.1.2). Catalysed by pyrroline-5-carboxylate reductase: proC_1, proC_2.
O-Phospho-L-serine => L-Cysteine. O-Phospho-L-serine + Hydrogen sulfide <=> L-Cysteine + Orthophosphate (R07274, EC 2.5.1.47). Catalysed by cysteine synthase: cysK, MACH26_28770.
L-Phenylalanine => L-Tyrosine. Tetrahydrobiopterin + L-Phenylalanine + Oxygen <=> Dihydrobiopterin + L-Tyrosine + H2O (R01795, EC 1.14.16.1). Catalysed by phenylalanine-4-hydroxylase: phhA (MACH26_14320).
L-Histidinol => L-Histidine. L-Histidinol + 2 NAD+ + H2O <=> L-Histidine + 2 NADH + 2 H+ (R01158, EC 1.1.1.23). Catalysed by histidinol dehydrogenase: hisD.
L-Leucine <=> 4-Methyl-2-oxopentanoate. L-Leucine + 2-Oxoglutarate <=> 4-Methyl-2-oxopentanoate + L-Glutamate (R01090, EC 2.6.1.42). Catalysed by branched-chain amino acid aminotransferase: ilvE, ilvE2.

Name of this pathway: Biosynthesis of amino acids - Planctobacterium marinum
KEGG pathway pmaw01230
Class: Pathway map

This map presents a modular architecture of the biosynthesis pathways of twenty amino acids, which may be viewed as consisting of the core part and its extensions. The core part is the KEGG module for conversion of three-carbon compounds from glyceraldehyde-3P to pyruvate, together with the pathways around serine and glycine. This KEGG module is the most conserved one in the KEGG MODULE database and is found in almost all the completely sequenced genomes. The extensions are the pathways containing the reaction modules RM001, RM033, RM032, and RM002 for biosynthesis of branched-chain amino acids (left) and basic amino acids (bottom), and the pathways for biosynthesis of histidine and aromatic amino acids (top right). It is interesting to note that the so-called essential amino acids that cannot be synthesized in human and other organisms generally appear in these extensions. Furthermore, the bottom extension of basic amino acids appears to be most divergent containing multiple pathways for lysine biosynthesis and multiple gene sets for arginine biosynthesis.

## Modules complete in this genome
Valine/isoleucine biosynthesis, pyruvate => valine / 2-oxobutanoate => isoleucine (M00019)
Serine biosynthesis, glycerate-3P => serine (M00020)
Cysteine biosynthesis, serine => cysteine (M00021)
Shikimate pathway, phosphoenolpyruvate + erythrose-4P => chorismate (M00022)
Tryptophan biosynthesis, chorismate => tryptophan (M00023)
Histidine biosynthesis, PRPP => histidine (M00026)
Citrate cycle, first carbon oxidation, oxaloacetate => 2-oxoglutarate (M00010)
Glycolysis, core module involving three-carbon compounds (M00002)
PRPP biosynthesis, ribose-5P => PRPP (M00005)
Pentose phosphate pathway, non-oxidative phase, fructose-6P => ribose-5P (M00007)
Proline biosynthesis, glutamate => proline (M00015)
Lysine biosynthesis, succinyl-DAP pathway, aspartate => lysine (M00016)
Threonine biosynthesis, aspartate => homoserine => threonine (M00018)
Isoleucine biosynthesis, threonine => 2-oxobutanoate => isoleucine (M00570)
Leucine biosynthesis, 2-oxoisovalerate => 2-oxoisocaproate (M00432)
Arginine biosynthesis, ornithine => arginine (M00844)
